Clostridium difficile 630 (csbl/Jenior_CdifficileGENRE_2021): Pentose phosphate pathway
Organism: Clostridioides difficile 630
12 reactions and 18 genes.
The model file names no subsystems; reactions are grouped by the subsystem or pathway that their identifiers have in BiGG, VMH, KEGG or MetaCyc, so a group may be only a fragment of its pathway.

- 2-Keto-3-deoxy-6-phosphogluconate ⇌ Pyruvate + Glyceraldehyde3-phosphate in the cytosol. 2-dehydro-3-deoxy-D-gluconate-6-phosphate D-glyceraldehyde-3-phosphate-lyase (EC 4.1.2.-, 4.1.2.14), encoded by 272563_._8_._peg_._3799 and 272563_._8_._peg_._3799.
- Glyceraldehyde3-phosphate + Sedoheptulose7-phosphate ⇌ D-fructose-6-phosphate + D-Erythrose4-phosphate in the cytosol. sedoheptulose-7-phosphate:D-glyceraldehyde-3-phosphate glyceronetransferase (EC 2.2.1.2), encoded by 272563_._8_._peg_._2218 or 272563_._8_._peg_._2446 or 272563_._8_._peg_._3250.
- deoxyribose-5-phosphate ⇌ Acetaldehyde + Glyceraldehyde3-phosphate in the cytosol. 2-deoxy-D-ribose-5-phosphate acetaldehyde-lyase (D-glyceraldehyde-3-phosphate-forming) (EC 4.1.2.4), encoded by 272563_._8_._peg_._1574.
- Glyceraldehyde3-phosphate + Sedoheptulose7-phosphate ⇌ ribose-5-phosphate + D-Xylulose5-phosphate in the cytosol. Sedoheptulose-7-phosphate:D-glyceraldehyde-3-phosphate glycolaldehyde transferase (EC 2.2.1.1), encoded by (272563_._8_._peg_._2438 or 272563_._8_._peg_._3624) or (272563_._8_._peg_._2439 or 272563_._8_._peg_._3625).
- ATP + ribose-5-phosphate → AMP + H+ + PRPP in the cytosol. ATP:D-ribose-5-phosphate diphosphotransferase (EC 2.7.6.1), encoded by 272563_._8_._peg_._3682.
- Ribose 1-phosphate ⇌ ribose-5-phosphate in the cytosol. D-Ribose 1,5-phosphomutase (EC 5.4.2.2, 5.4.2.7), encoded by 272563_._8_._peg_._1282 or (272563_._8_._peg_._2304 or 272563_._8_._peg_._3273).
- ribose-5-phosphate ⇌ D-Ribulose5-phosphate in the cytosol. D-ribose-5-phosphate aldose-ketose-isomerase (EC 5.3.1.6), no gene assigned.
- D-Ribulose5-phosphate ⇌ D-Xylulose5-phosphate in the cytosol. D-Ribulose-5-phosphate 3-epimerase (EC 5.1.3.1), encoded by 272563_._8_._peg_._2436 or 272563_._8_._peg_._2699 or 272563_._8_._peg_._3253.
- ATP + D-Ribose → ADP + H+ + ribose-5-phosphate in the cytosol. ATP:D-ribose 5-phosphotransferase (EC 2.7.1.15), encoded by 272563_._8_._peg_._320.
- ATP + Glycerate → ADP + H+ + 2-Phospho-D-glycerate in the cytosol. ATP:(R)-glycerate 2-phosphotransferase (EC 2.7.1.-, 2.7.1.165, 2.7.1.31), encoded by 272563_._8_._peg_._1421.
- deoxyribose-1-phosphate ⇌ deoxyribose-5-phosphate in the cytosol. 2-Deoxy-D-ribose 1-phosphate 1,5-phosphomutase (EC 5.4.2.7), encoded by 272563_._8_._peg_._1282.
- ATP + Thyminose → ADP + H+ + deoxyribose-5-phosphate in the cytosol. Deoxyribokinase (EC 2.7.1.15), encoded by 272563_._8_._peg_._320.